GCA_030284685.1 (dienerlab/2026_strain_course): L-aspartate degradation I
Organism: an organism or community that the file does not name
7 reactions and 2 genes.

reaction | equation | compartment | EC | gene rule | PMID
rxn00260_c0: L-Aspartate:2-oxoglutarate aminotransferase | 2-Oxoglutarate + L-Aspartate <=> L-Glutamate + Oxaloacetate | cytosol | 2.6.1.1, 2.6.1.57, 2.6.1.27 | JASUZV010000001_1_57 or JASUZV010000017_1_5 | -
rxn00493_c0: L-Phenylalanine:2-oxoglutarate aminotransferase | 2-Oxoglutarate + L-Phenylalanine <=> L-Glutamate + Phenylpyruvate | cytosol | 2.6.1.1, 2.6.1.57, 2.6.1.27 | JASUZV010000001_1_57 or JASUZV010000017_1_5 | -
rxn00527_c0: L-Tyrosine:2-oxoglutarate aminotransferase | 2-Oxoglutarate + L-Tyrosine <=> L-Glutamate + p-hydroxyphenylpyruvate | cytosol | 2.6.1.1, 2.6.1.57, 2.6.1.27 | JASUZV010000001_1_57 or JASUZV010000017_1_5 | -
rxn00647_c0: L-Cysteine:2-oxoglutarate aminotransferase | 2-Oxoglutarate + L-Cysteine <=> L-Glutamate + Mercaptopyruvate | cytosol | 2.6.1.1, 2.6.1.57, 2.6.1.27 | JASUZV010000001_1_57 or JASUZV010000017_1_5 | -
rxn01757_c0: L-Cysteate:2-oxoglutarate aminotransferase | 2-Oxoglutarate + L-Cysteate <=> L-Glutamate + 3-Sulfopyruvate | cytosol | 2.6.1.1, 2.6.1.57, 2.6.1.27 | JASUZV010000001_1_57 or JASUZV010000017_1_5 | -
rxn01906_c0: 3-Sulfino-L-alanine:2-oxoglutarate aminotransferase | 2-Oxoglutarate + 3-Sulfinoalanine <=> L-Glutamate + 3-Sulfinopyruvate | cytosol | 2.6.1.1, 2.6.1.57, 2.6.1.27 | JASUZV010000001_1_57 or JASUZV010000017_1_5 | -
rxn15507_c0: L-erythro-4-Hydroxyglutamate:2-oxoglutarate aminotransferase | 2-Oxoglutarate + (2S,4R)-2-amino-4-hydroxypentanedioate <=> L-Glutamate + (2R)-2-hydroxy-4-oxopentanedioate | cytosol | 2.6.1.1, 2.6.1.57, 2.6.1.27 | JASUZV010000001_1_57 or JASUZV010000017_1_5 | -

Genes: JASUZV010000001_1_57, JASUZV010000017_1_5